Cardiolipin Biosynthesis CL(12:0/12:0/20:0/21:0) (SMP0263519)

Organism: Mus musculus
Category: Metabolite Pathway / Metabolic

Description
Cardiolipin (CL) is an important component of the inner mitochondrial membrane where it constitutes about 20% of the total lipid composition. It is essential for the optimal function of numerous enzymes that are involved in mitochondrial energy metabolism (Wikipedia). Cardiolipin biosynthesis occurs mainly in the mitochondria, but there also exists an alternative synthesis route for CDP-diacylglycerol that takes place in the endoplasmic reticulum. This second route may supplement this pathway. All membrane-localized enzymes are coloured dark green in the image. First, dihydroxyacetone phosphate (or glycerone phosphate) from glycolysis is used by the cytosolic enzyme glycerol-3-phosphate dehydrogenase [NAD(+)] to synthesize sn-glycerol 3-phosphate. Second, the mitochondrial outer membrane enzyme glycerol-3-phosphate acyltransferase esterifies an acyl-group to the sn-1 position of sn-glycerol 3-phosphate to form 1-acyl-sn-glycerol 3-phosphate (lysophosphatidic acid or LPA). Third, the enzyme 1-acyl-sn-glycerol-3-phosphate acyltransferase converts LPA into phosphatidic acid (PA or 1,2-diacyl-sn-glycerol 3-phosphate) by esterifying an acyl-group to the sn-2 position of the glycerol backbone. PA is then transferred to the inner mitochondrial membrane to continue cardiolipin synthesis. Fourth, magnesium-dependent phosphatidate cytidylyltransferase catalyzes the conversion of PA into CDP-diacylglycerol. Fifth, CDP-diacylglycerol--glycerol-3-phosphate 3-phosphatidyltransferase synthesizes phosphatidylglycerophosphate (PGP). Sixth, phosphatidylglycerophosphatase and protein-tyrosine phosphatase dephosphorylates PGP to form phosphatidylglycerol (PG). Last, cardiolipin synthase catalyzes the synthesis of cardiolipin by transferring a phosphatidyl group from a second CDP-diacylglycerol to PG. It requires a divalent metal cation cofactor.

References
PMID 3027100, PMID 3755721, PMID 3015943, PMID 1721057, PMID 16682971, PMID 16141072